Path2Models BMID000000140426: Toluene degradation
Organism: Bartonella quintana (strain Toulouse)
1 reaction and 1 gene.
The model assigns no subsystems; reactions are grouped by the KEGG pathway of their KEGG reaction, so a group may be only a fragment of its pathway. Arrows are two-way because the pipeline did not curate directions.

- H2O + 3-phenylphenol + NADP(+) <-> H(+) + dioxygen + NADPH + toluene in the intracellular. Toluene,NADPH:oxogen oxidoreductase (3-hydroxylating) (EC 1.14.13.-), encoded by BQ11850. KEGG R03562.